Bile acid metabolism in Enterococcus faecium E1321
Subsystem of AGORA2 Enterococcus faecium E1321, a genome-scale metabolic model of Enterococcus faecium E1321, version 2.01. It holds 4 reactions and 2 genes.

1. Glycochenodeoxycholate hydrolysis by bile salt hydrolase (EC 3.5.1.24)
   glycochenodeoxycholate + H2O → chenodeoxycholate + Glycine + H+  (extracellular space)
   Genes: 1138930.3.712.peg or 1138930.3.837.peg

2. Glycocholate hydrolysis by bile salt hydrolase (EC 3.5.1.24)
   glycocholate + H2O → Cholate + Glycine + H+  (extracellular space)
   Genes: 1138930.3.712.peg or 1138930.3.837.peg

3. Taurochenodeoxycholate hydrolysis by bile salt hydrolase (EC 3.5.1.24, EC 3.5.1.74)
   H2O + taurochenodeoxycholate → chenodeoxycholate + H+ + Taurine  (extracellular space)
   Genes: 1138930.3.712.peg or 1138930.3.837.peg

4. Taurocholate hydrolysis by bile salt hydrolase (EC 3.5.1.24)
   H2O + taurocholate → Cholate + H+ + Taurine  (extracellular space)
   Genes: 1138930.3.712.peg or 1138930.3.837.peg